Pseudomonas_aeruginosa_S86968_SEED_model (liaochen1988/Source_code_for_Pseudomonas_Metabolomics_Paper): Vitamin B6 metabolism
Organism: Pseudomonas aeruginosa
13 reactions and 12 genes.
The model file names no subsystems; reactions are grouped by the subsystem or pathway that their identifiers have in BiGG, VMH, KEGG or MetaCyc, so a group may be only a fragment of its pathway.

reaction | equation | compartment | EC | gene rule | PMID
rxn01331_c0: D-erythrose 4-phosphate:NAD+ oxidoreductase | H2O + NAD + D-Erythrose4-phosphate -> NADH + 2 H+ + 4-Phosphoerythronate | cytosol_0 | 1.2.1.72 | fig|287.6631.peg.1938 or fig|287.6631.peg.597 | -
rxn02939_c0: 4-phospho-D-erythronate:NAD+ 2-oxidoreductase | NAD + 4-Phosphoerythronate <-> NADH + H+ + 2-Oxo-3-hydroxy-4-phosphobutanoate | cytosol_0 | 1.1.1.290 | fig|287.6631.peg.3920 | -
rxn03445_c0: O-Phospho-4-hydroxy-L-threonine:2-oxoglutarate aminotransferase | 2-Oxoglutarate + 4-(Phosphonooxy)-threonine <-> L-Glutamate + 2-Oxo-3-hydroxy-4-phosphobutanoate | cytosol_0 | 2.6.1.52 | fig|287.6631.peg.1967 | -
rxn03951_c0: NAD-dependent threonine 4-phosphate dehydrogenase | NAD + 4-(Phosphonooxy)-threonine <-> NADH + H+ + 2-Amino-3-oxo-4-phosphonooxybutyrate | cytosol_0 | 1.1.1.262 | fig|287.6631.peg.641 or fig|287.6631.peg.641 | -
rxn05116_c0: rxn05116 | H+ + 2-Amino-3-oxo-4-phosphonooxybutyrate -> CO2 + 3-Amino-2-oxopropyl phosphate | cytosol_0 | - | fig|287.6631.peg.641 | -
rxn04070_c0: pyridoxine 5'-phosphate synthase | 1-deoxy-D-xylulose5-phosphate + 3-Amino-2-oxopropyl phosphate -> 2 H2O + Phosphate + H+ + Pyridoxine phosphate | cytosol_0 | 2.6.99.2 | fig|287.6631.peg.4817 | -
rxn01396_c0: ATP pyridoxine 5 phosphotransferase | ATP + Pyridoxol <-> ADP + H+ + Pyridoxine phosphate | cytosol_0 | 2.7.1.-, 2.7.1.35 | fig|287.6631.peg.6522 or (fig|287.6631.peg.3619 or fig|287.6631.peg.6501) | -
rxn00209_c0: Pyridoxine 5-phosphate:oxygen oxidoreductase (deaminating) | O2 + Pyridoxine phosphate -> Pyridoxal phosphate + H2O2 | cytosol_0 | 1.4.3.5 | fig|287.6631.peg.4414 | -
rxn00124_c0: ATP:pyridoxal 5'-phosphotransferase | ATP + Pyridoxal <-> ADP + Pyridoxal phosphate + H+ | cytosol_0 | 2.7.1.35 | fig|287.6631.peg.6522 or (fig|287.6631.peg.3619 or fig|287.6631.peg.6501) | -
rxn03446_c0: O-Phospho-4-hydroxy-L-threonine phospho-lyase (adding water) | H2O + 4-(Phosphonooxy)-threonine -> Phosphate + 4-Hydroxy-L-threonine | cytosol_0 | 4.2.3.1 | fig|287.6631.peg.1328 | -
rxn01807_c0: ATP:pyridoxal 5'-phosphotransferase | ATP + PM <-> ADP + H+ + Pyridoxamine phosphate | cytosol_0 | 2.7.1.35 | fig|287.6631.peg.6522 or (fig|287.6631.peg.6501 or fig|287.6631.peg.3619) | -
rxn00208_c0: Pyridoxamine-5'-phosphate:oxygen oxidoreductase (deaminating) | H2O + O2 + Pyridoxamine phosphate -> NH3 + Pyridoxal phosphate + H2O2 | cytosol_0 | 1.4.3.5 | fig|287.6631.peg.4414 | -
rxn01252_c0: Pyridoxine:oxygen oxidoreductase (deaminating) | O2 + Pyridoxol -> H2O2 + Pyridoxal | cytosol_0 | 1.1.3.12, 1.4.3.5 | fig|287.6631.peg.1355 or fig|287.6631.peg.1355 | -

Genes: fig|287.6631.peg.4817, fig|287.6631.peg.1938, fig|287.6631.peg.597, fig|287.6631.peg.4414, fig|287.6631.peg.641, fig|287.6631.peg.3920, fig|287.6631.peg.6522, fig|287.6631.peg.3619, fig|287.6631.peg.6501, fig|287.6631.peg.1328, fig|287.6631.peg.1355, fig|287.6631.peg.1967